Bile acid metabolism in Escherichia coli 2860050
Subsystem of AGORA2 Escherichia coli 2860050, a genome-scale metabolic model of Escherichia coli 2860050, version 2.01. It holds 6 reactions and 2 genes.

1. 7-alpha-hydroxysteroid dehydrogenase
   Cholate + Nicotinamide adenine dinucleotide <=> 3alpha,12alpha-Dihydroxy-7-oxo-5beta-cholanate + proton + Nicotinamide adenine dinucleotide - reduced  (cytosol)

2. 7-alpha hydroxysteroid dehydrogenase, NAD+ dependent, cholate specific, periplasmatic
   Cholate [periplasm] + Nicotinamide adenine dinucleotide [cytosol] <=> 3alpha,12alpha-Dihydroxy-7-oxo-5beta-cholanate [periplasm] + proton [cytosol] + Nicotinamide adenine dinucleotide - reduced [cytosol]

3. 7-alpha hydroxysteroid dehydrogenase, NAD+ dependent, chenodeoxycholate specific, periplasmatic
   chenodeoxycholate [periplasm] + Nicotinamide adenine dinucleotide [cytosol] <=> 7-Dehydrochenodeoxycholate [periplasm] + proton [cytosol] + Nicotinamide adenine dinucleotide - reduced [cytosol]

4. Glycodeoxycholate hydrolysis by bile salt hydrolase (EC 3.5.1.24), periplasmatic
   Glycodeoxycholic Acid + Water => deoxycholic acid + Glycine + proton  (periplasm)

5. rxn03289
   3alpha,7alpha,12alpha,24-Tetrahydroxy-5beta-cholestanoyl-CoA + Nicotinamide adenine dinucleotide <=> 3alpha,7alpha,12alpha-trihydroxy-24-oxo-5beta-cholestan-26-oyl-CoA(4-) + proton + Nicotinamide adenine dinucleotide - reduced  (cytosol)
   Genes: EC2860050_RS13190 or EC2860050_RS21620

6. Taurodeoxycholate hydrolysis by bile salt hydrolase (EC 3.5.1.24), periplasmatic
   Water + Taurodeoxycholic acid => deoxycholic acid + Taurine  (periplasm)